L-arginine biosynthesis IV (archaebacteria) in an organism or community that the file does not name
Subsystem of B_producta (DriesClose/Validation-PaRMMoSaHN), a genome-scale metabolic model of an organism or community that the file does not name. It holds 5 reactions and 7 genes.

reaction | equation | compartment | EC | gene rule | PMID
hydrogen-carbonate:L-glutamine amido-ligase (ADP-forming, carbamate-phosphorylating) | H2O + 2 ATP + L-Glutamine + H2CO3 => Phosphate + 2 H+ + 2 ADP + L-Glutamate + Carbamoylphosphate | cytosol | 6.3.5.5, 2.7.2.9 | OCPOBL_02035 and (OCPOBL_02040 or OCPOBL_04465) | -
Carbamoyl-phosphate:L-ornithine carbamoyltransferase | Carbamoylphosphate + Ornithine => Phosphate + H+ + Citrulline | cytosol | 2.1.3.3 | OCPOBL_20435 | -
L-Citrulline:L-aspartate ligase (AMP-forming) | ATP + L-Aspartate + Citrulline => PPi + 2 H+ + AMP + L-Argininosuccinate | cytosol | 6.3.4.5 | OCPOBL_27400 | -
2-(Nomega-L-arginino)succinate arginine-lyase (fumarate-forming) | L-Argininosuccinate <=> Fumarate + L-Arginine | cytosol | 4.3.2.1 | OCPOBL_04220 or OCPOBL_28185 | -
rxn07456 | NH3 + 2 ATP + H2CO3 => Phosphate + 2 H+ + 2 ADP + Carbamoylphosphate | cytosol | 6.3.5.5, 2.7.2.9 | OCPOBL_02035 and (OCPOBL_02040 or OCPOBL_04465) | -

Genes: OCPOBL_02035, OCPOBL_02040, OCPOBL_04465, OCPOBL_04220, OCPOBL_28185, OCPOBL_20435, OCPOBL_27400